AGORA2 Lactobacillus reuteri lpuph: Fatty acid oxidation
Organism: Lactobacillus reuteri lpuph
11 reactions and 7 genes.
Reactions are grouped by the subsystem they have in other AGORA2 strains.

1. acetyl-CoA C-acyltransferase (butanoyl-CoA) (r) (ACACT2r), EC 2.3.1.16
   Acetyl-CoA + Butanoyl-CoA <-> 3-Oxohexanoyl-CoA + CoA  (cytoplasm)
   Genes: ECQ_RS0106610 or ECQ_RS0106610 or WP_019253733.1
   MetaNetX MNXR343

2. acetyl-CoA C-acyltransferase (hexanoyl-CoA) (r) (ACACT3r), EC 2.3.1.16
   Acetyl-CoA + Hexanoyl-CoA (n-C6:0CoA) <-> 3-Oxooctanoyl-CoA + CoA  (cytoplasm)
   Genes: ECQ_RS0106610
   MetaNetX MNXR344

3. acetyl-CoA C-acyltransferase (octanoyl-CoA) (r) (ACACT4r), EC 2.3.1.16
   Acetyl-CoA + Octanoyl-CoA (n-C8:0CoA) <-> 3-Oxodecanoyl-CoA + CoA  (cytoplasm)
   Genes: ECQ_RS0106610
   MetaNetX MNXR345

4. acetyl-CoA C-acyltransferase (decanoyl-CoA) (r) (ACACT5r), EC 2.3.1.16
   Acetyl-CoA + Decanoyl-CoA (n-C10:0CoA) <-> 3-Oxododecanoyl-CoA + CoA  (cytoplasm)
   Genes: ECQ_RS0106610
   MetaNetX MNXR346

5. acetyl-CoA C-acyltransferase (dodecanoyl-CoA) (r) (ACACT6r), EC 2.3.1.16
   Acetyl-CoA + Dodecanoyl-CoA (n-C12:0CoA) <-> 3-Oxotetradecanoyl-CoA + CoA  (cytoplasm)
   Genes: ECQ_RS0106610
   MetaNetX MNXR347

6. acetyl-CoA C-acyltransferase (tetradecanoyl-CoA) (r) (ACACT7r), EC 2.3.1.16
   Acetyl-CoA + Tetradecanoyl-CoA (n-C14:0CoA) <-> 3-oxopalmitoyl-CoA(4-) + CoA  (cytoplasm)
   Genes: ECQ_RS0106610
   MetaNetX MNXR348

7. O-Acylcarnitine acylhydrolase (ACAH)
   H2O + O-Acylcarnitine <-> R total + L-Carnitine + H+  (cytoplasm)
   Genes: ECQ_RS0110635

8. Acetyl Coenzyme A Acp Transacylase (ACOATA), EC 2.3.1.38
   acyl carrier protein + Acetyl-CoA <-> Acetyl-ACP + CoA  (cytoplasm)
   MetaNetX MNXR35617

9. (3S)-3-Hydroxyacyl-CoA:NAD+ oxidoreductase (HACLCOAOR)
   (S)-3-Hydroxyacyl-CoA + NAD+ <-> 3-Oxoacyl-CoA + H+ + NADH  (cytoplasm)
   Genes: ECQ_RS0103210

10. (S)-3-Hydroxybutanoyl-CoA:NADP+ oxidoreductase (HBCOAOR)
   3-Hydroxybutanoyl-CoA + NADP+ <-> Acetoacetyl-CoA + 2 H+ + NADPH  (cytoplasm)
   Genes: ECQ_RS0103210 or WP_019253205.1

11. Palmitoyl-CoA:retinol O-acyltransferase (PCOAAT)
   O2 + Palmitoyl-CoA (n-C16:0CoA) + All-trans-Retinol -> Retinyl Palmitate + CoA + H2O  (cytoplasm)
   Genes: WP_003666452.1 or ECQ_RS0107785

Genes: ECQ_RS0106610, WP_019253733.1, ECQ_RS0110635, ECQ_RS0103210, WP_019253205.1, WP_003666452.1, ECQ_RS0107785